One subsystem of bin23.mdl (vicru93/Community-scale-metabolic-modelling-in-AD), a genome-scale metabolic model of an organism or community that the file does not name: 10 reactions and 15 genes.
The model file names no subsystems; reactions are grouped by the subsystem or pathway that their identifiers have in BiGG, VMH, KEGG or MetaCyc, so a group may be only a fragment of its pathway.

- H+ + PRPP + Quinolinate => CO2 + PPi + Nicotinate ribonucleotide in the cytosol. Nicotinate-nucleotide:pyrophosphate phosphoribosyltransferase (carboxylating) (EC 2.4.2.19), encoded by PetrimonasSp_IBARAKI.CDS.2038_mRNA and PetrimonasSp_IBARAKI.CDS.1921 and PetrimonasSp_IBARAKI.CDS.1921_mRNA and PetrimonasSp_IBARAKI.CDS.2038.
- H2O + Nicotinate ribonucleotide => Phosphate + Nicotinate D-ribonucleoside in the cytosol. Nicotinate D-ribonucleotide phosphohydrolase (EC 3.1.3.5), encoded by (PetrimonasSp_IBARAKI.CDS.1948 and PetrimonasSp_IBARAKI.CDS.1948_mRNA) or (PetrimonasSp_IBARAKI.CDS.2305_mRNA and PetrimonasSp_IBARAKI.CDS.2305).
- Phosphate + Nicotinate D-ribonucleoside <=> H+ + Niacin + Ribose 1-phosphate in the cytosol. Nicotinate D-ribonucleoside:orthophosphate ribosyltransferase (EC 2.4.2.1), encoded by PetrimonasSp_IBARAKI.CDS.1995 and PetrimonasSp_IBARAKI.CDS.1995_mRNA.
- H2O + ATP + PRPP + Niacin => ADP + Phosphate + PPi + H+ + Nicotinate ribonucleotide in the cytosol. nicotinic acid mononucleotide pyrophosphorylase (EC 6.3.4.21, 2.4.2.11), no gene assigned.
- H2O + Nicotinamide ribonucleotide <=> NH3 + Nicotinate ribonucleotide in the cytosol. Nicotinamide-D-ribonucleotide amidohydrolase (EC 3.5.1.42), encoded by PetrimonasSp_IBARAKI.CDS.2237.
- Phosphate + N-Ribosylnicotinamide <=> H+ + Nicotinamide + Ribose 1-phosphate in the cytosol. N-Ribosylnicotinamide:orthophosphate ribosyltransferase (EC 2.4.2.1), encoded by PetrimonasSp_IBARAKI.CDS.1995 and PetrimonasSp_IBARAKI.CDS.1995_mRNA.
- ATP + NAD <=> NADP + ADP + H+ in the cytosol. ATP:NAD+ 2'-phosphotransferase (EC 2.7.1.23), encoded by PetrimonasSp_IBARAKI.CDS.786 and PetrimonasSp_IBARAKI.CDS.786_mRNA.
- O2 + L-Aspartate => H2O2 + H+ + Iminoaspartate in the cytosol. L-aspartate:oxygen oxidoreductase (EC 1.4.3.16), encoded by PetrimonasSp_IBARAKI.CDS.259 and PetrimonasSp_IBARAKI.CDS.259_mRNA.
- H2O + NAD => AMP + 2 H+ + Nicotinamide ribonucleotide in the cytosol. NAD+ phosphohydrolase (EC 3.6.1.9, 3.6.1.22), no gene assigned.
- H2O + Nicotinamide ribonucleotide => Phosphate + N-Ribosylnicotinamide in the cytosol. Nicotinamide ribonucleotide phosphohydrolase (EC 3.1.3.5), encoded by PetrimonasSp_IBARAKI.CDS.1948 and PetrimonasSp_IBARAKI.CDS.1948_mRNA.

Genes: PetrimonasSp_IBARAKI.CDS.1948, PetrimonasSp_IBARAKI.CDS.1948_mRNA, PetrimonasSp_IBARAKI.CDS.2305_mRNA, PetrimonasSp_IBARAKI.CDS.2305, PetrimonasSp_IBARAKI.CDS.2237, PetrimonasSp_IBARAKI.CDS.2038_mRNA, PetrimonasSp_IBARAKI.CDS.1921, PetrimonasSp_IBARAKI.CDS.1921_mRNA, PetrimonasSp_IBARAKI.CDS.2038, PetrimonasSp_IBARAKI.CDS.1995, PetrimonasSp_IBARAKI.CDS.1995_mRNA, PetrimonasSp_IBARAKI.CDS.786, PetrimonasSp_IBARAKI.CDS.786_mRNA, PetrimonasSp_IBARAKI.CDS.259, PetrimonasSp_IBARAKI.CDS.259_mRNA

Subsystem: Nicotinate and nicotinamide metabolism